Cardiolipin Biosynthesis CL(14:0/i-14:0/i-15:0/25:0) (SMP0277574)

Organism: Mus musculus
Category: Metabolite Pathway / Metabolic

Description:
Cardiolipin (CL) is an important component of the inner mitochondrial membrane where it constitutes about 20% of the total lipid composition. It is essential for the optimal function of numerous enzymes that are involved in mitochondrial energy metabolism (Wikipedia). Cardiolipin biosynthesis occurs mainly in the mitochondria, but there also exists an alternative synthesis route for CDP-diacylglycerol that takes place in the endoplasmic reticulum. This second route may supplement this pathway. All membrane-localized enzymes are coloured dark green in the image. First, dihydroxyacetone phosphate (or glycerone phosphate) from glycolysis is used by the cytosolic enzyme glycerol-3-phosphate dehydrogenase [NAD(+)] to synthesize sn-glycerol 3-phosphate. Second, the mitochondrial outer membrane enzyme glycerol-3-phosphate acyltransferase esterifies an acyl-group to the sn-1 position of sn-glycerol 3-phosphate to form 1-acyl-sn-glycerol 3-phosphate (lysophosphatidic acid or LPA). Third, the enzyme 1-acyl-sn-glycerol-3-phosphate acyltransferase converts LPA into phosphatidic acid (PA or 1,2-diacyl-sn-glycerol 3-phosphate) by esterifying an acyl-group to the sn-2 position of the glycerol backbone. PA is then transferred to the inner mitochondrial membrane to continue cardiolipin synthesis. Fourth, magnesium-dependent phosphatidate cytidylyltransferase catalyzes the conversion of PA into CDP-diacylglycerol. Fifth, CDP-diacylglycerol--glycerol-3-phosphate 3-phosphatidyltransferase synthesizes phosphatidylglycerophosphate (PGP). Sixth, phosphatidylglycerophosphatase and protein-tyrosine phosphatase dephosphorylates PGP to form phosphatidylglycerol (PG). Last, cardiolipin synthase catalyzes the synthesis of cardiolipin by transferring a phosphatidyl group from a second CDP-diacylglycerol to PG. It requires a divalent metal cation cofactor.

Proteins:
Glycerol-3-phosphate dehydrogenase [NAD(+)], cytoplasmic (Gpd1, P13707); Glycerol-3-phosphate dehydrogenase [NAD(+)], cytoplasmic (Gpd1, Q5DTS5); 1-Acyl-sn-glycerol-3-phosphate acyltransferase epsilon (Agpat5, Q9D1E8); 1-acyl-sn-glycerol-3-phosphate acyltransferase epsilon (Agpat5, Q8CGN6); Phosphatidate cytidylyltransferase 2 (Cds2, Q99L43); Phosphatidate cytidylyltransferase 2 (Cds2, Q6NSU1); CDP-diacylglycerol--glycerol-3-phosphate 3-phosphatidyltransferase, mitochondrial (Pgs1, Q8BHF7); CDP-diacylglycerol--glycerol-3-phosphate 3-phosphatidyltransferase, mitochondrial (Pgs1, Q8R4R7); Phosphatidylglycerophosphatase and protein-tyrosine phosphatase 1 (Ptpmt1, Q66GT5); Phosphatidylglycerophosphatase and protein-tyrosine phosphatase 1 (Ptpmt1, Q9D622); Glycerol-3-phosphate acyltransferase; Cardiolipin synthase

Genes in the diagram:
Gpam, Crls1

Metabolites:
Coenzyme A; Cytidine monophosphate; Cytidine triphosphate; Dihydroxyacetone phosphate; Glycerol 3-phosphate; Hydrogen Ion; Isotetradecanoyl-CoA; LysoPA(14:0/0:0); NAD; NADH; PG(16:0/16:0); Phosphate; Pyrophosphate; Tetradecanoyl-CoA ; Water

Reactions among these elements:
1. Dihydroxyacetone phosphate + NADH => Glycerol 3-phosphate + NAD; catalysed by Glycerol-3-phosphate dehydrogenase [NAD(+)], cytoplasmic (Gpd1)
2. Tetradecanoyl-CoA  + Glycerol 3-phosphate => Coenzyme A + LysoPA(14:0/0:0); catalysed by Glycerol-3-phosphate acyltransferase (Gpam), glycerol-3-phosphate acyltransferase

References:
PMID 3027100, PMID 3755721, PMID 3015943, PMID 1721057, PMID 16682971, PMID 16141072